Path2Models BMID000000142000: Histidine metabolism
Organism: Lactobacillus ruminis (strain ATCC 27782 / RF3)
11 reactions and 22 genes.
The model assigns no subsystems; reactions are grouped by the KEGG pathway of their KEGG reaction, so a group may be only a fragment of its pathway. Arrows are two-way because the pipeline did not curate directions.

- ATP + 5-phosphoribosyl diphosphate ⇌ diphosphate(3-) + 1-(5-phospho-D-ribosyl)-ATP in the intracellular. 1-(5-phospho-D-ribosyl)-ATP:diphosphate phospho-alpha-D-ribosyl-transferase (EC 2.4.2.17), encoded by LRC_RS03530 [LRC_06600] or hisG [LRC_06610] or MetaCyc_GJVX_695_MONOMER.
- H(+) + diphosphate(3-) + 1-(5-phosphoribosyl)-5'-AMP ⇌ 1-(5-phospho-D-ribosyl)-ATP + H2O in the intracellular. Phosphoribosyl-ATP pyrophosphohydrolase (EC 3.6.1.31), encoded by hisE [LRC_06680] or MetaCyc_GJVX_702_MONOMER.
- 3-(imidazol-4-yl)-2-oxopropyl phosphate(2-) + L-glutamate ⇌ L-histidinol phosphate(1-) + 2-oxoglutarate in the intracellular. 5-Amino-2-oxopentanoate:2-oxoglutarate aminotransferase (EC 2.6.1.9), encoded by hisC [LRC_06690] or MetaCyc_GJVX_703_MONOMER.
- L-histidinol(1+) + phosphate ⇌ L-histidinol phosphate(1-) + H2O in the intracellular. L-Histidinol-phosphate phosphohydrolase (EC 3.1.3.15), encoded by hisJ [LRC_06590] or MetaCyc_GJVX_693_MONOMER.
- 3-(imidazol-4-yl)-2-oxopropyl phosphate(2-) + H2O ⇌ D-erythro-1-(imidazol-4-yl)glycerol 3-phosphate(2-) in the intracellular. D-erythro-1-(Imidazol-4-yl)glycerol 3-phosphate hydro-lyase (EC 4.2.1.19), encoded by hisB [LRC_06630] or MetaCyc_GJVX_697_MONOMER.
- H(+) + D-erythro-1-(imidazol-4-yl)glycerol 3-phosphate(2-) + 5-amino-1-(5-phospho-D-ribosyl)imidazole-4-carboxamide(2-) + L-glutamate ⇌ 5-[(5-phospho-1-deoxy-D-ribulos-1-ylimino)methylamino]-1-(5-phospho-D-ribosyl)imidazole-4-carboxamide + L-glutamine zwitterion in the intracellular. R04558 (EC 2.4.2.-, 4.1.3.-), encoded by hisF [LRC_06660] or hisH [LRC_06640] or MetaCyc_GJVX_700_MONOMER.
- 1-(5-phospho-D-ribosyl)-5-[(5-phospho-D-ribosylamino)methylideneamino]imidazole-4-carboxamide(4-) ⇌ 5-[(5-phospho-1-deoxy-D-ribulos-1-ylimino)methylamino]-1-(5-phospho-D-ribosyl)imidazole-4-carboxamide in the intracellular. N-(5'-Phospho-D-ribosylformimino)-5-amino-1- (5''-phospho-D-ribosyl)-4-imidazolecarboxamide ketol-isomerase (EC 5.3.1.16), encoded by hisA [LRC_06650] or MetaCyc_GJVX_699_MONOMER.
- 1-(5-phospho-D-ribosyl)-5-[(5-phospho-D-ribosylamino)methylideneamino]imidazole-4-carboxamide(4-) ⇌ 1-(5-phosphoribosyl)-5'-AMP + H2O in the intracellular. 1-(5-phospho-D-ribosyl)-AMP 1,6-hydrolase (EC 3.5.4.19), encoded by hisI [LRC_06670] or MetaCyc_GJVX_701_MONOMER.
- H2O + L-histidinal + NAD(+) ⇌ 2 H(+) + NADH(2-) + L-histidine zwitterion in the intracellular. L-histidinal:NAD+ oxidoreductase (EC 1.1.1.23), encoded by hisD [LRC_06620] or MetaCyc_GJVX_696_MONOMER.
- H(+) + NADH(2-) + L-histidinal ⇌ L-histidinol(1+) + NAD(+) in the intracellular. L-Histidinol:NAD+ oxidoreductase (EC 1.1.1.23), encoded by hisD [LRC_06620] or MetaCyc_GJVX_696_MONOMER.
- 2 H(+) + NADH(2-) + imidazole-4-acetate ⇌ imidazole-4-acetaldehyde + H2O + NAD(+) in the intracellular. Imidazole acetaldehyde:NAD+ oxidoreductase (EC 1.2.1.3), encoded by MetaCyc_GJVX_1745_MONOMER or MetaCyc_GJVX_1791_MONOMER.

Genes: LRC_RS03530, hisG, MetaCyc_GJVX_695_MONOMER, hisD, MetaCyc_GJVX_696_MONOMER, hisJ, MetaCyc_GJVX_693_MONOMER, hisC, MetaCyc_GJVX_703_MONOMER, hisB, MetaCyc_GJVX_697_MONOMER, hisA, MetaCyc_GJVX_699_MONOMER, hisI, MetaCyc_GJVX_701_MONOMER, hisE, MetaCyc_GJVX_702_MONOMER, hisF, hisH, MetaCyc_GJVX_700_MONOMER, MetaCyc_GJVX_1745_MONOMER, MetaCyc_GJVX_1791_MONOMER